A KEGG organism pathway
Organism: Variovorax sp. PAMC26660 (Prokaryotes > Bacteria > Betaproteobacteria > Variovorax)
Genes are placed on KEGG's reference pathway by orthology. The organism may not use every step.
Only part of this genome's gene assignments is listed here.

[Interactions and regulation (reference wiring, genes placed by orthology)]
moaD binds moeB.
moaD activates H7F35_23560 [MOCS2B].

[Genes]
mnmA (H7F35_14535): tRNA-uridine 2-sulfurtransferase [K00566; EC 2.8.1.13]
H7F35_20920: thiosulfate/3-mercaptopyruvate sulfurtransferase [K01011; EC 2.8.1.1, 2.8.1.2]
thiS (H7F35_27825): sulfur carrier protein [K03154]
H7F35_23560: molybdopterin synthase catalytic subunit [K03635; EC 2.8.1.12]
moaD (H7F35_23530): sulfur-carrier protein [K03636]
moaC (H7F35_10930): cyclic pyranopterin monophosphate synthase MoaC [K03637; EC 4.6.1.17]
moaA (H7F35_27485): GTP 3',8-cyclase MoaA [K03639; EC 4.1.99.22]
mog (H7F35_00305): molybdopterin adenylyltransferase [K03831; EC 2.7.7.75]
moeB (H7F35_04780): molybdopterin-synthase adenylyltransferase [K21029; EC 2.7.7.80]

Name of this pathway: Sulfur relay system - Variovorax sp. PAMC26660
KEGG pathway vaz04122
Class: Genetic Information Processing > Folding, sorting and degradation

Ubiquitin and ubiquitin-like proteins (Ubls) are signalling messengers that control many cellular functions, such as cell proliferation, apoptosis, and DNA repair. It is suggested that Ub-protein modification evolved from prokaryotic sulfurtransfer systems. Molybdenum cofactor (Moco) and thiamin are sulfur-containing cofactors whose biosynthesis includes a key sulfur transfer step that uses unique sulfur carrier proteins, MoaD and ThiS. Ubiquitin, MoaD, and ThiS are all structurally related proteins whose C-termini are activated through adenylation by homologous E1-like enzymes. s2T biosynthesis may share similar chemistry with Moco and thiamin synthesis. In Saccharomyces cerevisiae, Urm1 and Uba4 function as part of a ubl protein conjugation system, though they have sequence homology to bacterial sulfur-transfer enzymes and the ability to function in sulfur transfer.
